One subsystem of Gut microbiome atlas model msp_0437c, a genome-scale metabolic model of Actinomyces oris (metagenomic species pangenome msp_0437c): 13 reactions.
The model file names no subsystems; reactions are grouped by the subsystem or pathway that their identifiers have in BiGG, VMH, KEGG or MetaCyc, so a group may be only a fragment of its pathway.

1. 5'-deoxy-5-fluorocytidine aminohydrolase, EC 3.5.4.5
   NH3 + Doxifluridine → H2O + H+ + 5'-Deoxy-5-fluorocytidine  (cytosol)

2. 5'-deoxy-5-fluorouridine:phosphate deoxy-alpha-D-ribosyltransferase, EC 2.4.2.4
   Phosphate + H+ + Doxifluridine ⇌ 5-FU + 5-Deoxyribose-1-phosphate  (cytosol)

3. 5-fluorodeoxyuridine:phosphate deoxy-alpha-D-ribosyltransferase, EC 2.4.2.4
   deoxyribose-1-phosphate + 5-FU ⇌ Phosphate + H+ + Floxuridine  (cytosol)

4. ATP:5-fluorodeoxyuridine 5'-phosphotransferase, EC 2.7.1.21
   ATP + Floxuridine → ADP + 5-Fluorodeoxyuridine monophosphate  (cytosol)

5. 5-fluorouridine monophosphate:diphosphate, EC 2.4.2.10
   PRPP + 5-FU → PPi + 5-Fluorouridine monophosphate  (cytosol)

6. ATP:5-fluorouridine 5'-phosphotransferase, EC 2.7.1.48
   ATP + 5-Fluorouridine ⇌ ADP + 5-Fluorouridine monophosphate  (cytosol)

7. 6-thioinosine 5'-monophosphate:diphosphate, EC 2.4.2.8
   PRPP + Mercaptopurine ⇌ PPi + 6-Thioinosine 5'-monophosphate  (cytosol)

8. 6-thioinosine 5'-monophosphate:NAD+ oxidoreductase, EC 1.1.1.205
   H2O + NAD + 6-Thioinosine 5'-monophosphate ⇌ NADH + H+ + 6-Thioxanthine 5'-monophosphate  (cytosol)

9. 6-methylthiopurine 5'-monophosphate ribonucleotide:diphosphate, EC 2.4.2.8
   PRPP + 6-Methylmercaptopurine → PPi + 6-Methylthioinosine-5'-monophosphate  (cytosol)

10. 6-thioguanosine monophosphate:diphosphate, EC 2.4.2.8
   PRPP + Thioguanine ⇌ PPi + 6-Thioguanosine monophosphate  (cytosol)

11. 6-thioxanthine 5'-monophosphate:L-glutamine amido-ligase, EC 6.3.5.2
   PPi + AMP + L-Glutamate + H+ + 6-Thioguanosine monophosphate → H2O + ATP + L-Glutamine + 6-Thioxanthine 5'-monophosphate  (cytosol)

12. rxn11787, EC 2.4.1.17
   UDPglucuronate + SN-38 ⇌ UDP + SN-38G  (cytosol)

13. SN38 glucuronide glucuronosohydrolase, EC 3.2.1.31
   H2O + SN-38G → Glucuronate + SN-38  (cytosol)

Subsystem: Drug metabolism - other enzymes